Ascorbate and aldarate metabolism - Sphingomonas sp. R1
KEGG pathway sprr00053
Organism: Sphingomonas sp. R1 (Prokaryotes > Bacteria > Alphaproteobacteria > Sphingomonas)
Genes are placed on KEGG's reference pathway by orthology. The organism may not use every step.
Only part of this genome's gene assignments is listed here.
Class: Metabolism > Carbohydrate metabolism

[Reactions]
* UDP-glucuronate <=> UDP-D-galacturonate (R01385, EC 5.1.3.6). Catalysed by UDP-glucuronate 4-epimerase: OIM94_18325.

[Modules complete in this genome]
* UDP-GlcA/GalA biosynthesis, UDP-Glc => UDP-GlcA => UDP-GalA (M00999)
